Carbon metabolism - Chlamydia psittaci 08DC60
KEGG pathway cht01200
Organism: Chlamydia psittaci 08DC60 (Prokaryotes > Bacteria > Chlamydiota > Chlamydia)
Projected from a reference pathway through KEGG orthologs, so not all of it need apply to this organism.
Class: Pathway map

Carbon metabolism is the most basic aspect of life. This map presents an overall view of central carbon metabolism, where the number of carbons is shown for each compound denoted by a circle, excluding a cofactor (CoA, CoM, THF, or THMPT) that is replaced by an asterisk. The map contains carbon utilization pathways of glycolysis (map00010), pentose phosphate pathway (map00030), and citrate cycle (map00020), and six known carbon fixation pathways (map00710 and map00720) as well as some pathways of methane metabolism (map00680). The six carbon fixation pathways are: (1) reductive pentose phosphate cycle (Calvin cycle) in plants and cyanobacteria that perform oxygenic photosynthesis, (2) reductive citrate cycle in photosynthetic green sulfur bacteria and some chemolithoautotrophs, (3) 3-hydroxypropionate bi-cycle in photosynthetic green nonsulfur bacteria, two variants of 4-hydroxybutyrate pathways in Crenarchaeota called (4) hydroxypropionate-hydroxybutyrate cycle and (5) dicarboxylate-hydroxybutyrate cycle, and (6) reductive acetyl-CoA pathway in methanogenic bacteria.

[Pentose phosphate pathway (Pentose phosphate cycle) (module M00004, complete in this genome)]
(1) beta-D-Glucose 6-phosphate => D-Glucono-1,5-lactone 6-phosphate. beta-D-Glucose 6-phosphate + NADP+ <=> D-Glucono-1,5-lactone 6-phosphate + NADPH + H+ (R02736, EC 1.1.1.363, 1.1.1.49). Catalysed by glucose-6-phosphate 1-dehydrogenase: zwf (CPS0D_0591). Alternatively: beta-D-Glucose 6-phosphate + NAD+ <=> D-Glucono-1,5-lactone 6-phosphate + NADH + H+ (R10907, EC 1.1.1.363). Catalysed by glucose-6-phosphate 1-dehydrogenase: zwf.
(2) D-Glucono-1,5-lactone 6-phosphate => 6-Phospho-D-gluconate. D-Glucono-1,5-lactone 6-phosphate + H2O <=> 6-Phospho-D-gluconate (R02035, EC 3.1.1.31). Catalysed by 6-phosphogluconolactonase: pgl (CPS0D_0590).
(3) 6-Phospho-D-gluconate => D-Ribulose 5-phosphate. 6-Phospho-D-gluconate + NADP+ <=> D-Ribulose 5-phosphate + CO2 + NADPH + H+ (R01528, EC 1.1.1.44). Catalysed by 6-phosphogluconate dehydrogenase: gnd (CPS0D_0477). Alternatively: 6-Phospho-D-gluconate + NAD+ <=> D-Ribulose 5-phosphate + CO2 + NADH + H+ (R10221, EC 1.1.1.343). Catalysed by 6-phosphogluconate dehydrogenase: gnd.
(4) D-Ribulose 5-phosphate <=> D-Xylulose 5-phosphate (R01529, EC 5.1.3.1). Catalysed by ribulose-phosphate 3-epimerase: rpe (CPS0D_0602).
(5) From the product of step 3: D-Ribulose 5-phosphate <=> D-Ribose 5-phosphate. D-Ribose 5-phosphate <=> D-Ribulose 5-phosphate (R01056, EC 5.3.1.6). Catalysed by ribose 5-phosphate isomerase A: rpiA (CPS0D_0690).
(6) D-Ribose 5-phosphate + D-Xylulose 5-phosphate <=> Sedoheptulose 7-phosphate + D-Glyceraldehyde 3-phosphate. Sedoheptulose 7-phosphate + D-Glyceraldehyde 3-phosphate <=> D-Ribose 5-phosphate + D-Xylulose 5-phosphate (R01641, EC 2.2.1.1). Catalysed by transketolase: tkt (CPS0D_0939).
(7) Sedoheptulose 7-phosphate + D-Glyceraldehyde 3-phosphate <=> D-Erythrose 4-phosphate + D-Fructose 6-phosphate (R08575, EC 2.2.1.2). Catalysed by transaldolase: tal (CPS0D_0747).
(8) D-Erythrose 4-phosphate + D-Xylulose 5-phosphate <=> D-Fructose 6-phosphate + D-Glyceraldehyde 3-phosphate. D-Fructose 6-phosphate + D-Glyceraldehyde 3-phosphate <=> D-Erythrose 4-phosphate + D-Xylulose 5-phosphate (R01067, EC 2.2.1.1). Catalysed by transketolase: tkt.
(9) D-Fructose 6-phosphate <=> alpha-D-Glucose 6-phosphate. alpha-D-Glucose 6-phosphate <=> D-Fructose 6-phosphate (R13199, EC 5.3.1.9). Catalysed by glucose-6-phosphate isomerase: CPS0D_0796.
(10) alpha-D-Glucose 6-phosphate <=> beta-D-Glucose 6-phosphate (R02739, EC 5.3.1.9). Catalysed by glucose-6-phosphate isomerase: CPS0D_0796.

[Glycolysis, core module involving three-carbon compounds (module M00002, complete in this genome)]
(1) Glycerone phosphate <=> D-Glyceraldehyde 3-phosphate. D-Glyceraldehyde 3-phosphate <=> Glycerone phosphate (R01015, EC 5.3.1.1). Catalysed by triosephosphate isomerase (TIM): tpiA (CPS0D_0348).
(2) D-Glyceraldehyde 3-phosphate <=> 3-Phospho-D-glyceroyl phosphate. D-Glyceraldehyde 3-phosphate + Orthophosphate + NAD+ <=> 3-Phospho-D-glyceroyl phosphate + NADH + H+ (R01061, EC 1.2.1.12). Catalysed by glyceraldehyde 3-phosphate dehydrogenase (phosphorylating): gap (CPS0D_0129).
(3) 3-Phospho-D-glyceroyl phosphate <=> 3-Phospho-D-glycerate. ATP + 3-Phospho-D-glycerate <=> ADP + 3-Phospho-D-glyceroyl phosphate (R01512, EC 2.7.2.3). Catalysed by phosphoglycerate kinase: CPS0D_0073.
(4) 3-Phospho-D-glycerate <=> 2-Phospho-D-glycerate. 2-Phospho-D-glycerate <=> 3-Phospho-D-glycerate (R01518, EC 5.4.2.11). Catalysed by 2,3-bisphosphoglycerate-dependent phosphoglycerate mutase: CPS0D_0976.
(5) 2-Phospho-D-glycerate <=> Phosphoenolpyruvate. 2-Phospho-D-glycerate <=> Phosphoenolpyruvate + H2O (R00658, EC 4.2.1.11). Catalysed by enolase 1/2/3: eno (CPS0D_1038).
(6) Phosphoenolpyruvate => Pyruvate. ATP + Pyruvate <=> ADP + Phosphoenolpyruvate (R00200, EC 2.7.1.40). Catalysed by pyruvate kinase: pyk (CPS0D_0732).

[Citrate cycle, second carbon oxidation, 2-oxoglutarate => oxaloacetate (module M00011, complete in this genome)]
(1) 2-Oxoglutarate + Enzyme N6-(lipoyl)lysine => [Dihydrolipoyllysine-residue succinyltransferase] S-succinyldihydrolipoyllysine. 2-Oxoglutarate + Thiamin diphosphate <=> 3-Carboxy-1-hydroxypropyl-ThPP + CO2 (R00621, EC 1.2.4.2). Catalysed by 2-oxoglutarate dehydrogenase E1 component: sucA (CPS0D_0461). Then: 3-Carboxy-1-hydroxypropyl-ThPP + Enzyme N6-(lipoyl)lysine <=> [Dihydrolipoyllysine-residue succinyltransferase] S-succinyldihydrolipoyllysine + Thiamin diphosphate (R03316, EC 1.2.4.2). Catalysed by 2-oxoglutarate dehydrogenase E1 component: sucA. Alternatively: 2-Oxoglutarate + Enzyme N6-(lipoyl)lysine <=> [Dihydrolipoyllysine-residue succinyltransferase] S-succinyldihydrolipoyllysine + CO2 (R01700, EC 1.2.4.2). Catalysed by 2-oxoglutarate dehydrogenase E1 component: sucA.
(2) [Dihydrolipoyllysine-residue succinyltransferase] S-succinyldihydrolipoyllysine => Succinyl-CoA + Enzyme N6-(dihydrolipoyl)lysine. Succinyl-CoA + Enzyme N6-(dihydrolipoyl)lysine <=> CoA + [Dihydrolipoyllysine-residue succinyltransferase] S-succinyldihydrolipoyllysine (R02570, EC 2.3.1.61). Catalysed by 2-oxoglutarate dehydrogenase E2 component (dihydrolipoamide succinyltransferase): CPS0D_0247, sucB (CPS0D_0462).
(3) Enzyme N6-(dihydrolipoyl)lysine => Enzyme N6-(lipoyl)lysine. Enzyme N6-(dihydrolipoyl)lysine + NAD+ <=> Enzyme N6-(lipoyl)lysine + NADH + H+ (R07618, EC 1.8.1.4). Catalysed by dihydrolipoyl dehydrogenase: lpdA (CPS0D_1006).
(4) Succinyl-CoA <=> Succinate. ATP + Succinate + CoA <=> ADP + Orthophosphate + Succinyl-CoA (R00405, EC 6.2.1.5). Catalysed by succinyl-CoA synthetase alpha subunit: sucD (CPS0D_0849); succinyl-CoA synthetase beta subunit: sucC (CPS0D_0850).
(5) Succinate <=> Fumarate. Quinone + Succinate <=> Hydroquinone + Fumarate (R02164, EC 1.3.5.1). Catalysed by succinate dehydrogenase flavoprotein subunit: sdhA (CPS0D_1044); succinate dehydrogenase iron-sulfur subunit: CPS0D_1043; succinate dehydrogenase cytochrome b subunit: CPS0D_1045.
(6) Fumarate <=> (S)-Malate. (S)-Malate <=> Fumarate + H2O (R01082, EC 4.2.1.2). Catalysed by fumarate hydratase, class II: fumC (CPS0D_0809).
(7) (S)-Malate <=> Oxaloacetate. (S)-Malate + NAD+ <=> Oxaloacetate + NADH + H+ (R00342, EC 1.1.1.37). Catalysed by malate dehydrogenase: CPS0D_0794.

[Reductive pentose phosphate cycle (Calvin cycle) (module M00165, partly present)]
(1) CO2 + D-Ribulose 1,5-bisphosphate => 3-Phospho-D-glycerate. Reaction R00024. No gene is listed for this step.
(2) 3-Phospho-D-glycerate <=> 3-Phospho-D-glyceroyl phosphate. Reaction R01512 (CPS0D_0073), as in step 3 of module M00002.
(3) 3-Phospho-D-glyceroyl phosphate <=> D-Glyceraldehyde 3-phosphate. Reaction R01061 (gap), as in step 2 of module M00002.
(4) D-Glyceraldehyde 3-phosphate <=> Glycerone phosphate. Reaction R01015 (tpiA), as in step 1 of module M00002.
(5) D-Glyceraldehyde 3-phosphate + Glycerone phosphate <=> D-Fructose 1,6-bisphosphate. D-Fructose 1,6-bisphosphate <=> Glycerone phosphate + D-Glyceraldehyde 3-phosphate (R01068, EC 4.1.2.13). Catalysed by fructose-bisphosphate aldolase, class I: CPS0D_0547.
(6) D-Fructose 1,6-bisphosphate => D-Fructose 6-phosphate. Reaction R00762. No gene is listed for this step.
(7) D-Fructose 6-phosphate + D-Glyceraldehyde 3-phosphate <=> D-Erythrose 4-phosphate + D-Xylulose 5-phosphate. Reaction R01067 (tkt), as in step 8 of module M00004.
(8) D-Erythrose 4-phosphate + Glycerone phosphate => Sedoheptulose 1,7-bisphosphate. Sedoheptulose 1,7-bisphosphate <=> Glycerone phosphate + D-Erythrose 4-phosphate (R01829, EC 4.1.2.13). Catalysed by fructose-bisphosphate aldolase, class I: CPS0D_0547.
(9) From the product of step 7: D-Erythrose 4-phosphate + D-Fructose 6-phosphate <=> Sedoheptulose 7-phosphate + D-Glyceraldehyde 3-phosphate. Reaction R08575 (tal), as in step 7 of module M00004.
(10) From the product of step 8: Sedoheptulose 1,7-bisphosphate => Sedoheptulose 7-phosphate. Reaction R01845. No gene is listed for this step.
(11) Sedoheptulose 7-phosphate + D-Glyceraldehyde 3-phosphate <=> D-Ribose 5-phosphate + D-Xylulose 5-phosphate. Reaction R01641 (tkt), as in step 6 of module M00004.
(12) D-Ribose 5-phosphate <=> D-Ribulose 5-phosphate. Reaction R01056 (rpiA), as in step 5 of module M00004.
(13) From the product of step 11: D-Xylulose 5-phosphate <=> D-Ribulose 5-phosphate. Reaction R01529 (rpe), as in step 4 of module M00004.
(14) D-Ribulose 5-phosphate => D-Ribulose 1,5-bisphosphate. Reaction R01523. No gene is listed for this step.

[Further reactions]
Acetyl-CoA => Malonyl-CoA. ATP + Acetyl-CoA + HCO3- <=> ADP + Orthophosphate + Malonyl-CoA (R00742, EC 6.4.1.2). Catalysed by acetyl-CoA carboxylase, biotin carboxylase subunit: accC (CPS0D_0605); acetyl-CoA carboxylase carboxyl transferase subunit alpha: accA (CPS0D_0417); acetyl-CoA carboxylase carboxyl transferase subunit beta: accD (CPS0D_0382); acetyl-CoA carboxylase biotin carboxyl carrier protein: accB (CPS0D_0604).
D-Fructose 6-phosphate => D-Fructose 1,6-bisphosphate. ATP + D-Fructose 6-phosphate <=> ADP + D-Fructose 1,6-bisphosphate (R00756, EC 2.7.1.11). Catalysed by 6-phosphofructokinase 1: CPS0D_0655.
Glycine => L-Serine. 5,10-Methylenetetrahydrofolate + Glycine + H2O <=> Tetrahydrofolate + L-Serine (R00945, EC 2.1.2.1). Catalysed by glycine hydroxymethyltransferase: CPS0D_0253.
Glycine => Ammonia. Glycine + Tetrahydrofolate + NAD+ <=> 5,10-Methylenetetrahydrofolate + Ammonia + CO2 + NADH + H+ (R01221, EC 1.4.1.27). Catalysed by dihydrolipoyl dehydrogenase: lpdA; glycine cleavage system H protein: CPS0D_0396.
10-Formyltetrahydrofolate => 5,10-Methenyltetrahydrofolate. 5,10-Methenyltetrahydrofolate + H2O <=> 10-Formyltetrahydrofolate + H+ (R01655, EC 3.5.4.9). Catalysed by methylenetetrahydrofolate dehydrogenase (NADP+) / methenyltetrahydrofolate cyclohydrolase: CPS0D_0493.
5,10-Methenyltetrahydrofolate => 5,10-Methylenetetrahydrofolate. 5,10-Methylenetetrahydrofolate + NADP+ <=> 5,10-Methenyltetrahydrofolate + NADPH (R01220, EC 1.5.1.5). Catalysed by methylenetetrahydrofolate dehydrogenase (NADP+) / methenyltetrahydrofolate cyclohydrolase: CPS0D_0493.
Dihydrolipoylprotein => Lipoylprotein. Dihydrolipoylprotein + NAD+ <=> Lipoylprotein + NADH + H+ (R03815, EC 1.8.1.4). Catalysed by dihydrolipoyl dehydrogenase: lpdA.
Pyruvate => Acetyl-CoA. Pyruvate + CoA + NAD+ <=> Acetyl-CoA + CO2 + NADH + H+ (R00209, EC 1.2.1.104). Catalysed by pyruvate dehydrogenase E1 component subunit alpha: pdhA (CPS0D_0524); pyruvate dehydrogenase E1 component subunit beta: CPS0D_0523; dihydrolipoyl dehydrogenase: lpdA; pyruvate dehydrogenase E2 component (dihydrolipoyllysine-residue acetyltransferase): CPS0D_0522.
2-Oxoglutarate => Succinyl-CoA. 2-Oxoglutarate + CoA + NAD+ <=> Succinyl-CoA + CO2 + NADH + H+ (R08549, EC 1.2.1.105). Catalysed by 2-oxoglutarate dehydrogenase E1 component: sucA; dihydrolipoyl dehydrogenase: lpdA; 2-oxoglutarate dehydrogenase E2 component (dihydrolipoamide succinyltransferase): CPS0D_0247, sucB.
alpha-D-Glucose 6-phosphate <=> beta-D-Fructose 6-phosphate (R02740, EC 5.3.1.9). Catalysed by glucose-6-phosphate isomerase: CPS0D_0796.

[Modules complete in this genome]
Citrate cycle, second carbon oxidation, 2-oxoglutarate => oxaloacetate (M00011)
Glycolysis, core module involving three-carbon compounds (M00002)
Pentose phosphate pathway (Pentose phosphate cycle) (M00004)
Pentose phosphate pathway, oxidative phase, glucose-6P => ribulose-5P (M00006)
Pentose phosphate pathway, non-oxidative phase, fructose-6P => ribose-5P (M00007)
Pyruvate oxidation, pyruvate => acetyl-CoA (M00307)
